Glycolysis/gluconeogenesis in Enterococcus faecium LCT EF20
Subsystem of AGORA2 Enterococcus faecium LCT EF20, a genome-scale metabolic model of Enterococcus faecium LCT EF20, version 2.01. It holds 31 reactions and 72 genes.

1. 6-phospho-beta-glucosidase, EC 3.2.1.86
   H2O + Salicin 6-phosphate → 2-(Hydroxymethyl)phenol + D-Glucose 6-phosphate  (cytosol)
   Genes: WP_002305593.1 or D448_RS0102070 or WP_002291686.1 or D448_RS0105960 or D448_RS0103295 or D448_RS0100155 or D448_RS0103300 or WP_002329076.1 or WP_016853075.1 or WP_002291139.1

2. alpha-D-Glucose 6-phosphate ketol-isomerase, EC 5.3.1.9
   D-Glucose 6-phosphate ⇌ beta-D-glucose 6-phosphate  (cytosol)
   Genes: D448_RS0103835 or WP_002290415.1

3. beta-D-Glucose 6-phosphate ketol-isomerase, EC 5.3.1.9
   beta-D-glucose 6-phosphate ⇌ D-Fructose 6-phosphate  (cytosol)
   Genes: WP_002290415.1 or D448_RS0103835

4. Phosphofructokinase, EC 2.7.1.11
   ATP + D-Fructose 6-phosphate → ADP + D-Fructose 1,6-bisphosphate + H+  (cytosol)
   Genes: 1245477.3.828_22.peg

5. Fructose-Bisphosphate Aldolase, EC 4.1.2.13
   D-Fructose 1,6-bisphosphate ⇌ Dihydroxyacetone phosphate + Glyceraldehyde 3-phosphate  (cytosol)
   Genes: 1245477.3.2308_5.peg or 1245477.3.2497_4.peg or 1245477.3.93_5.peg

6. Triose-Phosphate Isomerase, EC 5.3.1.1
   Dihydroxyacetone phosphate ⇌ Glyceraldehyde 3-phosphate  (cytosol)
   Genes: 1245477.3.487_45.peg

7. Glyceraldehyde-3-Phosphate Dehydrogenase, EC 1.2.1.12, 1.2.1.59
   Glyceraldehyde 3-phosphate + NAD+ + phosphate ⇌ 3-Phospho-D-glyceroyl phosphate + H+ + NADH  (cytosol)
   Genes: 1245477.3.1138_11.peg or 1245477.3.2496_11.peg or 1245477.3.485_11.peg

8. Diphosphoglyceromutase, EC 5.4.2.4
   3-Phospho-D-glyceroyl phosphate ⇌ 2,3-bisphosphonato-D-glycerate(5-) + H+  (cytosol)
   Genes: D448_RS0101680

9. Phosphoglycerate Kinase, EC 2.7.2.3
   3-Phospho-D-glycerate + ATP ⇌ 3-Phospho-D-glyceroyl phosphate + ADP  (cytosol)
   Genes: 1245477.3.486_30.peg

10. Fructose-Bisphosphatase, EC 3.1.3.11
   D-Fructose 1,6-bisphosphate + H2O → D-Fructose 6-phosphate + phosphate  (cytosol)
   Genes: 1245477.3.457_9.peg

11. Glucose-6-Phosphate Isomerase, EC 5.3.1.9
   D-Glucose 6-phosphate ⇌ D-Fructose 6-phosphate  (cytosol)
   Genes: 1245477.3.673_27.peg

12. phosphoglucomutase, EC 5.4.2.2
   beta D-Glucose 1-phosphate ⇌ beta-D-glucose 6-phosphate  (cytosol)
   Genes: (D448_RS0110910 or WP_002329614.1 or D448_RS0102235 or WP_002332315.1 or D448_RS0112185 or D448_RS0101220) or (D448_RS0102235 or WP_002332315.1 or D448_RS0101220 or D448_RS0112185 or D448_RS0110910 or WP_002329614.1)

13. Phosphoglucomutase, EC 5.4.2.2, 5.4.2.5, 5.4.2.8
   D-Glucose 1-phosphate ⇌ D-Glucose 6-phosphate  (cytosol)
   Genes: (D448_RS0103310 or WP_002291690.1) or (D448_RS0112185 or D448_RS0101220 or WP_002332315.1 or D448_RS0102235 or WP_002329614.1 or D448_RS0110910)

14. Salicin 6 phosphate glucohydrolase, EC 3.2.1.86
   H2O + Salicin 6-phosphate → 2-(Hydroxymethyl)phenol + beta-D-glucose 6-phosphate  (cytosol)
   Genes: (WP_002305593.1 or WP_002291686.1 or D448_RS0102070 or D448_RS0105960 or D448_RS0103295 or D448_RS0103300 or D448_RS0100155 or WP_002291139.1 or WP_016853075.1 or WP_002329076.1) or (D448_RS0105960 or D448_RS0103295 or WP_002305593.1 or WP_002291686.1 or D448_RS0102070 or WP_002291139.1 or WP_016853075.1 or WP_002329076.1 or D448_RS0100155 or D448_RS0103300)

15. Arbutin 6-phosphate glucohydrolase, EC 3.2.1.86
   Arbutin 6-phosphate + H2O → D-Glucose 6-phosphate + Hydroquinone  (cytosol)
   Genes: D448_RS0103300 or D448_RS0100155 or WP_002329076.1 or WP_002291139.1 or WP_016853075.1 or D448_RS0102070 or WP_002291686.1 or WP_002305593.1 or D448_RS0103295 or D448_RS0105960

16. Arbutin 6-phosphate glucohydrolase, EC 3.2.1.86
   Arbutin 6-phosphate + H2O → beta-D-glucose 6-phosphate + Hydroquinone  (cytosol)
   Genes: (D448_RS0100155 or D448_RS0103300 or WP_002329076.1 or WP_016853075.1 or WP_002291139.1 or D448_RS0102070 or WP_002291686.1 or WP_002305593.1 or D448_RS0103295 or D448_RS0105960) or (D448_RS0105960 or D448_RS0103295 or WP_002305593.1 or D448_RS0102070 or WP_002291686.1 or WP_002329076.1 or WP_002291139.1 or WP_016853075.1 or D448_RS0103300 or D448_RS0100155)

17. Acetyl Coenzyme A Synthetase, EC 6.2.1.1
   Acetate + ATP + CoA → Acetyl-CoA + AMP + Diphosphate  (cytosol)

18. pyruvate dehydrogenase (dihydrolipoamide) reversible, EC 2.3.1.12
   S-Acetyldihydrolipoamide + CoA ⇌ Acetyl-CoA + dihydrolipoamide  (cytosol)
   Genes: D448_RS0112500

19. pyruvate dehydrogenase (dihydrolipoamide dehydrogenase), EC 1.8.1.4
   dihydrolipoamide + NAD+ → H+ + lipoamide + NADH  (cytosol)
   Genes: D448_RS0112505 or D448_RS0101695

20. alpha-D-Hexose 1-phosphate 1,6-phosphomutase
   alpha-D-Hexose 1-phosphate ⇌ alpha-D-Hexose 6-phosphate  (cytosol)
   Genes: WP_002329614.1 or D448_RS0110910 or D448_RS0112185 or D448_RS0101220 or D448_RS0102235 or WP_002332315.1

21. alcohol dehydrogenase (ethanol), EC 1.1.1.1, 1.1.1.71
   Ethanol + NAD+ ⇌ Acetaldehyde + H+ + NADH  (cytosol)
   Genes: (D448_RS0105930 or D448_RS0108300 or WP_002292500.1 or WP_002293412.1) or (WP_002292500.1 or D448_RS0108300 or WP_002293412.1 or D448_RS0105930)

22. 6-phospho-beta-glucosidase, EC 3.2.1.86
   6-Phospho-beta-D-glucosyl-(1,4)-D-glucose + H2O → D-Glucose 6-phosphate + D-glucose  (cytosol)
   Genes: (WP_016853075.1 or WP_002291139.1 or WP_002329076.1 or D448_RS0103300 or D448_RS0100155 or D448_RS0105960 or D448_RS0103295 or WP_002305593.1 or WP_002291686.1 or D448_RS0102070) or (WP_002291139.1 or WP_016853075.1 or WP_002329076.1 or D448_RS0103300 or D448_RS0100155 or D448_RS0103295 or D448_RS0105960 or WP_002291686.1 or D448_RS0102070 or WP_002305593.1)

23. aldose 1-epimerase (glucose), reversible, EC 5.1.3.3
   beta D-glucose ⇌ D-glucose  (cytosol)
   Genes: D448_RS0110905 or D448_RS0101590 or WP_002335633.1 or D448_RS0101375 or D448_RS0101215

24. Hexokinase (D-Glucose:ATP), EC 2.7.1.1, 2.7.1.2
   ATP + D-glucose → ADP + D-Glucose 6-phosphate + H+  (cytosol)
   Genes: WP_002308870.1 or D448_RS0107900

25. Enolase, EC 4.2.1.11
   D-Glycerate 2-phosphate ⇌ H2O + Phosphoenolpyruvate  (cytosol)
   Genes: 1245477.3.488_3.peg

26. Pyruvate Kinase, EC 2.7.1.40
   ADP + H+ + Phosphoenolpyruvate → ATP + Pyruvate  (cytosol)
   Genes: 1245477.3.829_36.peg

27. L-Lactate Dehydrogenase, EC 1.1.1.27
   L-lactate + NAD+ ⇌ H+ + NADH + Pyruvate  (cytosol)
   Genes: (WP_002329192.1 or D448_RS0109435 or E6A31_RS12500 or D448_RS0106605) or (WP_002329192.1 or D448_RS0109435 or D448_RS0106605 or E6A31_RS12500)

28. fructose-1-phosphate kinase, EC 2.7.1.56
   ATP + D-Fructose 1-phosphate → ADP + D-Fructose 1,6-bisphosphate + H+  (cytosol)
   Genes: ((D448_RS0100325 or D448_RS0100570 or WP_002290553.1 or D448_RS0110735 or WP_002291810.1) and (D448_RS0100570 or D448_RS0107425 or WP_002331209.1 or WP_002329300.1 or D448_RS0110735)) or (D448_RS0101585 or WP_002314506.1)

29. ATPD-glucose 6-phosphotransferase, EC 2.7.1.1
   ATP + beta D-glucose → ADP + beta-D-glucose 6-phosphate + H+  (cytosol)
   Genes: WP_002308870.1 or D448_RS0107900

30. Phosphofructokinase, EC 2.7.1.11
   ATP + D-Tagatose 6-phosphate → ADP + H+ + D-Tagatose 1,6-biphosphate  (cytosol)
   Genes: ((D448_RS0107425 or D448_RS0100570 or WP_002329300.1 or WP_002331209.1 or D448_RS0110735) and (D448_RS0100325 or D448_RS0100570 or WP_002291810.1 or D448_RS0110735 or WP_002290553.1)) or (WP_002310395.1 or D448_RS0104625) or (D448_RS0102175 or D448_RS0101460 or D448_RS0108190) or WP_002293073.1 or (D448_RS0101585 or WP_002314506.1)

31. Phosphoglycerate Mutase, EC 5.4.2.1, 5.4.2.11, 5.4.2.12
   D-Glycerate 2-phosphate ⇌ 3-Phospho-D-glycerate  (cytosol)
   Genes: 1245477.3.1342_33.peg or 1245477.3.1712_33.peg or 1245477.3.2103_33.peg or 1245477.3.365_33.peg